test_dfba_model (Halo-GEM): L-lysine degradation I;L-lysine degradation X;L-lysine degradation IV;L-lysine degradation III
Organism: an organism that the file does not name
10 reactions and 4 genes.

- 2-Oxoglutarate + 5-aminopentanoate => pmet_VAGL-RXN in the cytosol. 5-aminovalerate transaminase;5-aminovalerate aminotransferase (arm), no gene assigned.
- pmet_VAGL-RXN + 3.89364e-06 prot_TD01GL003508 => glutarate semialdehyde + L-Glutamate in the cytosol. 5-aminovalerate transaminase;5-aminovalerate aminotransferase (No1) (EC 2.6.1.48), encoded by TD01GL003508.
- glutarate semialdehyde + L-Glutamate => pmet_VAGL-RXN_REV in the cytosol. 5-aminovalerate transaminase;5-aminovalerate aminotransferase (reversible) (arm), no gene assigned.
- pmet_VAGL-RXN_REV + 0.00592457 prot_TD01GL003508 => 2-Oxoglutarate + 5-aminopentanoate in the cytosol. 5-aminovalerate transaminase;5-aminovalerate aminotransferase (reversible) (No1) (EC 2.6.1.48), encoded by TD01GL003508.
- pmet_VAGL-RXN_REV + 0.00185363 prot_TD01GL002450 => 2-Oxoglutarate + 5-aminopentanoate in the cytosol. 5-aminovalerate transaminase;5-aminovalerate aminotransferase (reversible) (No2) (EC 2.6.1.48), encoded by TD01GL002450.
- pmet_VAGL-RXN_REV + 0.00110438 prot_TD01GL000712 => 2-Oxoglutarate + 5-aminopentanoate in the cytosol. 5-aminovalerate transaminase;5-aminovalerate aminotransferase (reversible) (No3) (EC 2.6.1.48), encoded by TD01GL000712.
- pmet_VAGL-RXN_REV + 7.63855e-05 prot_TD01GL003369 => 2-Oxoglutarate + 5-aminopentanoate in the cytosol. 5-aminovalerate transaminase;5-aminovalerate aminotransferase (reversible) (No4) (EC 2.6.1.48), encoded by TD01GL003369.
- pmet_VAGL-RXN + 0.000192465 prot_TD01GL002450 => glutarate semialdehyde + L-Glutamate in the cytosol. 5-aminovalerate transaminase;5-aminovalerate aminotransferase (No2) (EC 2.6.1.48), encoded by TD01GL002450.
- pmet_VAGL-RXN + 3.72137e-06 prot_TD01GL000712 => glutarate semialdehyde + L-Glutamate in the cytosol. 5-aminovalerate transaminase;5-aminovalerate aminotransferase (No3) (EC 2.6.1.48), encoded by TD01GL000712.
- pmet_VAGL-RXN + 0.000678773 prot_TD01GL003369 => glutarate semialdehyde + L-Glutamate in the cytosol. 5-aminovalerate transaminase;5-aminovalerate aminotransferase (No4) (EC 2.6.1.48), encoded by TD01GL003369.

Genes: TD01GL003508, TD01GL002450, TD01GL000712, TD01GL003369